Pathway: Sesquiterpenoid and triterpenoid biosynthesis - Burkholderia mallei BMQ
KEGG pathway bmaq00909
Organism: Burkholderia mallei BMQ (Prokaryotes > Bacteria > Betaproteobacteria > Burkholderia)
Projected from a reference pathway through KEGG orthologs, so not all of it need apply to this organism.
Class: Metabolism > Metabolism of terpenoids and polyketides

Reactions
trans,trans-Farnesyl diphosphate => Presqualene diphosphate. 2 trans,trans-Farnesyl diphosphate <=> Diphosphate + Presqualene diphosphate (R00702, EC 2.5.1.21). Catalysed by farnesyl-diphosphate farnesyltransferase: DM76_4638.
Presqualene diphosphate => Squalene. Presqualene diphosphate + NADPH + H+ <=> Diphosphate + Squalene + NADP+ (R02872, EC 2.5.1.21). Catalysed by farnesyl-diphosphate farnesyltransferase: DM76_4638.
Squalene <=> Diploptene (R07322, EC 5.4.99.17). Catalysed by squalene-hopene/tetraprenyl-beta-curcumene cyclase: shc (DM76_4409).
Squalene => Diplopterol. Squalene + H2O <=> Diplopterol (R07323, EC 4.2.1.129). Catalysed by squalene-hopene/tetraprenyl-beta-curcumene cyclase: shc.
